Cardiolipin Biosynthesis CL(8:0/15:0/16:0/20:0) (SMP0677817)

Organism: Rattus norvegicus
Category: Metabolite Pathway / Metabolic
Propagated by homology from SMP0231676

Summary
Cardiolipin (CL) is an important component of the inner mitochondrial membrane where it constitutes about 20% of the total lipid composition. It is essential for the optimal function of numerous enzymes that are involved in mitochondrial energy metabolism (Wikipedia). Cardiolipin biosynthesis occurs mainly in the mitochondria, but there also exists an alternative synthesis route for CDP-diacylglycerol that takes place in the endoplasmic reticulum. This second route may supplement this pathway. All membrane-localized enzymes are coloured dark green in the image. First, dihydroxyacetone phosphate (or glycerone phosphate) from glycolysis is used by the cytosolic enzyme glycerol-3-phosphate dehydrogenase [NAD(+)] to synthesize sn-glycerol 3-phosphate. Second, the mitochondrial outer membrane enzyme glycerol-3-phosphate acyltransferase esterifies an acyl-group to the sn-1 position of sn-glycerol 3-phosphate to form 1-acyl-sn-glycerol 3-phosphate (lysophosphatidic acid or LPA). Third, the enzyme 1-acyl-sn-glycerol-3-phosphate acyltransferase converts LPA into phosphatidic acid (PA or 1,2-diacyl-sn-glycerol 3-phosphate) by esterifying an acyl-group to the sn-2 position of the glycerol backbone. PA is then transferred to the inner mitochondrial membrane to continue cardiolipin synthesis. Fourth, magnesium-dependent phosphatidate cytidylyltransferase catalyzes the conversion of PA into CDP-diacylglycerol. Fifth, CDP-diacylglycerol--glycerol-3-phosphate 3-phosphatidyltransferase synthesizes phosphatidylglycerophosphate (PGP). Sixth, phosphatidylglycerophosphatase and protein-tyrosine phosphatase dephosphorylates PGP to form phosphatidylglycerol (PG). Last, cardiolipin synthase catalyzes the synthesis of cardiolipin by transferring a phosphatidyl group from a second CDP-diacylglycerol to PG. It requires a divalent metal cation cofactor.

References
PMID 15057822, PMID 22673903, PMID 15489334, PMID 15632090